Terpenoid backbone biosynthesis in Methanobrevibacter smithii ATCC 35061
Subsystem of Methanobrevibacter_smithii_ATCC_35061_SEED_model (Waschina/gapseqEval), a genome-scale metabolic model of Methanobrevibacter smithii ATCC 35061. It holds 10 reactions and 4 genes.
The model file names no subsystems; reactions are grouped by the subsystem or pathway that their identifiers have in BiGG, VMH, KEGG or MetaCyc, so a group may be only a fragment of its pathway.

reaction | equation | compartment | EC | gene rule | PMID
rxn01607_c0: ATP:(R)-mevalonate 5-phosphotransferase | ATP + Mevalonic acid <-> ADP + H+ + 5-phosphomevalonate | cytosol_0 | 2.7.1.36 | fig|420247.28.peg.1432 | -
rxn02322_c0: ATP:(R)-5-phosphomevalonate phosphotransferase | 5-phosphomevalonate + ATP + H+ -> ADP + 5-diphosphomevalonate | cytosol_0 | 2.7.4.2 | unknown gene | -
rxn00829_c0: ATP R 5 diphosphomevalonate carboxy lyase adding ATP isopentenyl diphosphate forming | 5-diphosphomevalonate + ATP -> Phosphate + ADP + CO2 + Isopentenyldiphosphate | cytosol_0 | 4.1.1.33 | unknown gene | -
rxn01486_c0: trans trans Farnesyl diphosphate isopentenyl diphosphate farnesyltranstransferase | Isopentenyldiphosphate + Farnesyldiphosphate -> PPi + H+ + Geranylgeranyl diphosphate | cytosol_0 | 2.5.1.29 | fig|420247.28.peg.1436 | -
rxn00830_c0: Isopentenyl-diphosphate delta3-delta2-isomerase | Isopentenyldiphosphate <-> DMAPP | cytosol_0 | 5.3.3.2 | fig|420247.28.peg.1434 | -
rxn01213_c0: Dimethylallyl-diphosphate:isopentenyl-diphosphate | Isopentenyldiphosphate + DMAPP <-> PPi + H+ + Geranyldiphosphate | cytosol_0 | 2.5.1.1 | unknown genes and fig|420247.28.peg.1436 | -
rxn01466_c0: Geranyl-diphosphate:isopentenyl-diphosphate geranyltrans-transferase | Isopentenyldiphosphate + Geranyldiphosphate <-> PPi + H+ + Farnesyldiphosphate | cytosol_0 | 2.5.1.10 | fig|420247.28.peg.1436 and unknown genes | -
rxn09345_c0: Undecaprenyl diphosphate synthase | Farnesyldiphosphate + 8 Isopentenyldiphosphate -> 8 H+ + 8 PPi + Bactoprenyl diphosphate | cytosol_0 | 2.5.1.31 | unknown gene | -
rxn13477_c0: 2E 6E farnesyl diphosphate isopentenyl diphosphate farnesyltranstransferase adding 3 isopentenyl units | Farnesyldiphosphate + 3 Isopentenyldiphosphate -> 3 PPi + 3 H+ + all-trans-Hexaprenyl diphosphate | cytosol_0 | 2.5.1.83 | unknown gene | -
rxn01500_c0: Mevalonate NAD plus oxidoreductase CoA acetylating | 2 NAD + CoA + Mevalonic acid <-> 2 NADH + 2 H+ + HMG-CoA | cytosol_0 | 1.1.1.88 | fig|420247.28.peg.230 | -

Genes: fig|420247.28.peg.1436, fig|420247.28.peg.1434, fig|420247.28.peg.1432, fig|420247.28.peg.230